Pathway: Inositol phosphate metabolism - Listeria monocytogenes CFSAN006122
KEGG pathway lmv00562
Organism: Listeria monocytogenes CFSAN006122 (Prokaryotes > Bacteria > Bacilli > Listeria)
Derived from the reference map by orthology, which does not show that the pathway is active here.
Class: Metabolism > Carbohydrate metabolism

## Reactions
1D-myo-Inositol 3-phosphate => myo-Inositol. 1D-myo-Inositol 3-phosphate + H2O <=> myo-Inositol + Orthophosphate (R01187, EC 3.1.3.25). Catalysed by myo-inositol-1(or 4)-monophosphatase: Y193_10425.
1-Phosphatidyl-D-myo-inositol => Inositol 1-phosphate. 1-Phosphatidyl-D-myo-inositol + H2O <=> Inositol 1-phosphate + 1,2-Diacyl-sn-glycerol (R03332, EC 3.1.4.3, 4.6.1.13). Catalysed by phospholipase C: plcB (Y193_00190); 1-phosphatidylinositol phosphodiesterase: plcA (Y193_00210).
Inositol 1-phosphate => myo-Inositol. Inositol 1-phosphate + H2O <=> myo-Inositol + Orthophosphate (R01185, EC 3.1.3.25). Catalysed by myo-inositol-1(or 4)-monophosphatase: Y193_10425.
3D-3,5/4-Trihydroxycyclohexane-1,2-dione => 5-Deoxy-D-glucuronate. 3D-3,5/4-Trihydroxycyclohexane-1,2-dione + H2O <=> 5-Deoxy-D-glucuronate (R08603, EC 3.7.1.22). Catalysed by 3D-(3,5/4)-trihydroxycyclohexane-1,2-dione acylhydrolase (decyclizing): iolD (Y193_13865).
5-Deoxy-D-glucuronate <=> 2-Deoxy-5-keto-D-gluconic acid (R08503, EC 5.3.1.30). Catalysed by 5-deoxy-glucuronate isomerase: iolB (Y193_13875).
2-Deoxy-5-keto-D-gluconic acid => 2-Deoxy-5-keto-D-gluconic acid 6-phosphate. 2-Deoxy-5-keto-D-gluconic acid + ATP <=> 2-Deoxy-5-keto-D-gluconic acid 6-phosphate + ADP (R05661, EC 2.7.1.92). Catalysed by 5-dehydro-2-deoxygluconokinase: iolC (Y193_13870).
2-Deoxy-5-keto-D-gluconic acid 6-phosphate => Glycerone phosphate + 3-Oxopropanoate. 2-Deoxy-5-keto-D-gluconic acid 6-phosphate <=> 3-Oxopropanoate + Glycerone phosphate (R05378, EC 4.1.2.29). Catalysed by 6-phospho-5-dehydro-2-deoxy-D-gluconate aldolase: fba (Y193_02930).
3-Oxopropanoate => Acetyl-CoA. 3-Oxopropanoate + CoA + NAD+ <=> Acetyl-CoA + CO2 + NADH + H+ (R00705, EC 1.2.1.18, 1.2.1.27). Catalysed by malonate-semialdehyde dehydrogenase (acetylating) / methylmalonate-semialdehyde dehydrogenase: mmsA (Y193_13880).
3-Oxopropanoate => Acetyl-CoA. 3-Oxopropanoate + CoA + NADP+ <=> Acetyl-CoA + CO2 + NADPH + H+ (R00706, EC 1.2.1.18). Catalysed by malonate-semialdehyde dehydrogenase (acetylating) / methylmalonate-semialdehyde dehydrogenase: mmsA.
Glycerone phosphate => D-Glyceraldehyde 3-phosphate. D-Glyceraldehyde 3-phosphate <=> Glycerone phosphate (R01015, EC 5.3.1.1). Catalysed by triosephosphate isomerase (TIM): Y193_03435, Y193_14055.
myo-Inositol 4-phosphate => myo-Inositol. myo-Inositol 4-phosphate + H2O <=> myo-Inositol + Orthophosphate (R01186, EC 3.1.3.25). Catalysed by myo-inositol-1(or 4)-monophosphatase: Y193_10425.
